methylglyoxal degradation III in Phenylobacterium zucineum
Subsystem of Phenylobacterium-zucineum (paromita98/RECONSTRUCTION-OF-GENOME-SCALE-METABOLIC-MODEL), a genome-scale metabolic model of Phenylobacterium zucineum. It holds 26 reactions.

reaction | equation | compartment | EC | gene rule | PMID
rxn00763_c0: Glycerol:NAD+ oxidoreductase | NAD + Glycerol ⇌ H+ + NADH + D-Glyceraldehyde | cytosol | 1.1.1.1 | - | -
rxn00765_c0: Glycerol:NADP+ oxidoreductase | NADP + Glycerol ⇌ H+ + NADPH + D-Glyceraldehyde | cytosol | 1.1.1.21, 1.1.1.139 | - | -
rxn01043_c0: Xylitol:NADP+ oxidoreductase | NADP + Xylitol ⇌ H+ + NADPH + Xylose | cytosol | 1.1.1.21, 1.1.1.139 | - | -
rxn01290_c0: L-Arabitol:NAD+ 1-oxidoreductase | NAD + L-Lyxitol ⇌ H+ + NADH + L-Arabinose | cytosol | 1.1.1.21, 1.1.1.139 | - | -
rxn01291_c0: L-Arabitol:NADP+ 1-oxidoreductase | NADP + L-Lyxitol ⇌ H+ + NADPH + L-Arabinose | cytosol | 1.1.1.21, 1.1.1.139 | - | -
rxn01310_c0: D-Glucitol:NADP+ 1-oxidoreductase | NADP + Sorbitol ⇌ H+ + D-Glucose + NADPH | cytosol | 1.1.1.21, 1.1.1.139 | - | -
rxn01879_c0: Propane-1,2-diol:NAD+ 1-oxidoreductase | NADP + 1,2-Propanediol ⇌ H+ + NADPH + Lactaldehyde | cytosol | 1.1.1.21, 1.1.1.139 | - | -
rxn01835_c0: Lactaldehyde:NAD+ 1-oxidoreductase | NAD + Lactaldehyde ⇌ H+ + NADH + 2-Oxopropanal | cytosol | 1.1.1.21, 1.1.1.139 | - | -
rxn01831_c0: (R)-Lactaldehyde:NAD+ oxidoreductase | NAD + D-Lactaldehyde ⇌ H+ + NADH + 2-Oxopropanal | cytosol | 1.1.1.21, 1.1.1.139 | - | -
rxn15341_c0: Lactaldehyde:NAD+ 1-oxidoreductase | NAD + L-Lactaldehyde ⇌ H+ + NADH + 2-Oxopropanal | cytosol | 1.1.1.21, 1.1.1.139 | - | -
rxn06252_c0: Alditol:NAD+ 1-oxidoreductase | NAD + Alditol ⇌ H+ + NADH + Aldose | cytosol | 1.1.1.21, 1.1.1.139 | - | -
rxn06253_c0: Alditol:NADP+ 1-oxidoreductase | NADP + Alditol ⇌ H+ + NADPH + Aldose | cytosol | 1.1.1.21, 1.1.1.139 | - | -
rxn11551_c0: galactitol:NAD+ 1-oxidoreductase | H+ + NADH + Galactose ⇌ NAD + Dulcose | cytosol | 1.1.1.21, 1.1.1.139 | - | -
rxn11552_c0: galactitol:NADP+ 1-oxidoreductase | H+ + NADPH + Galactose ⇌ NADP + Dulcose | cytosol | 1.1.1.21, 1.1.1.139 | - | -
rxn15122_c0: galactitol:NAD+ 1-oxidoreductase | H+ + NADH + beta D-Galactose ⇌ NAD + Dulcose | cytosol | 1.1.1.21, 1.1.1.139 | - | -
rxn15123_c0: galactitol:NAD+ 1-oxidoreductase | H+ + NADH + alpha-D-Galactose ⇌ NAD + Dulcose | cytosol | 1.1.1.21, 1.1.1.139 | - | -
rxn15126_c0: galactitol:NADP+ 1-oxidoreductase | H+ + NADPH + beta D-Galactose ⇌ NADP + Dulcose | cytosol | 1.1.1.21, 1.1.1.139 | - | -
rxn15127_c0: galactitol:NADP+ 1-oxidoreductase | H+ + NADPH + alpha-D-Galactose ⇌ NADP + Dulcose | cytosol | 1.1.1.21, 1.1.1.139 | - | -
rxn15189_c0: xylitol:NADP+ oxidoreductase | NADP + Xylitol ⇌ H+ + NADPH + alpha-D-Xylose | cytosol | 1.1.1.21, 1.1.1.139 | - | -
rxn15190_c0: xylitol:NADP+ oxidoreductase | NADP + Xylitol ⇌ H+ + NADPH + beta-D-Xylose | cytosol | 1.1.1.21, 1.1.1.139 | - | -
rxn15238_c0: L-Arabitol:NAD+ 1-oxidoreductase | NAD + L-Lyxitol ⇌ H+ + NADH + beta-L-Arabinose | cytosol | 1.1.1.21, 1.1.1.139 | - | -
rxn15240_c0: L-Arabitol:NADP+ 1-oxidoreductase | NADP + L-Lyxitol ⇌ H+ + NADPH + beta-L-Arabinose | cytosol | 1.1.1.21, 1.1.1.139 | - | -
rxn15239_c0: L-Arabitol:NAD+ 1-oxidoreductase | NAD + L-Lyxitol ⇌ H+ + NADH + alpha-L-Arabinose | cytosol | 1.1.1.21, 1.1.1.139 | - | -
rxn15241_c0: L-Arabitol:NADP+ 1-oxidoreductase | NADP + L-Lyxitol ⇌ H+ + NADPH + alpha-L-Arabinose | cytosol | 1.1.1.21, 1.1.1.139 | - | -
rxn15345_c0: Propane-1,2-diol:NAD+ 1-oxidoreductase | NADP + (2S)-propane-1,2-diol ⇌ H+ + NADPH + L-Lactaldehyde | cytosol | 1.1.1.21, 1.1.1.139 | - | -
rxn15346_c0: Propane-1,2-diol:NAD+ 1-oxidoreductase | NADP + (R)-1,2-Propanediol ⇌ H+ + NADPH + D-Lactaldehyde | cytosol | 1.1.1.21, 1.1.1.139 | - | -